One subsystem of iML1515_trimmed_acetate_fva99 (PhysiCelldFBA/dfba_sbml_models), a genome-scale metabolic model of Escherichia coli str. K-12 substr. MG1655: 88 reactions and 69 genes.
The model file names no subsystems; reactions are grouped by the subsystem or pathway that their identifiers have in BiGG, VMH, KEGG or MetaCyc, so a group may be only a fragment of its pathway.

1. Hydrogen sulfide oxidation
   Hydrogen sulfide + 2 O2 → 2 H+ + Sulfate  (cytosol)

2. Sulfate transport via ABC system (periplasm), EC 3.6.3.25
   ATP [cytosol] + H2O [cytosol] + Sulfate [periplasm] → ADP [cytosol] + H+ [cytosol] + Phosphate [cytosol] + Sulfate [cytosol]
   Genes: (cysW and cysU and cysA and cysP) or (modB and modC and modA) or (cysA and cysW and cysU and sbp)

3. O2 transport via diffusion (periplasm)
   O2 [periplasm] → O2 [cytosol]
   Genes: none (spontaneous)

4. Ferroxamine transport via ABC system (periplasm)
   ATP [cytosol] + Generic ferrioxamine-Fe-III [periplasm] + H2O [cytosol] → ADP [cytosol] + Generic ferrioxamine-Fe-III [cytosol] + H+ [cytosol] + Phosphate [cytosol]
   Genes: fhuD and fhuB and fhuC

5. Ferroxamine reductase
   FADH2 + 2 Generic ferrioxamine-Fe-III → FAD + 2 Fe2+ + 2 Ferroxamine minus Fe(3) + 2 H+  (cytosol)
   Genes: fhuF

6. Iron (Fe+2) transport out via proton antiport (periplasm)
   Fe2+ [cytosol] + H+ [periplasm] → Fe2+ [periplasm] + H+ [cytosol]
   Genes: fieF

7. Iron (II) transport via ABC system (periplasm)
   ATP [cytosol] + Fe2+ [periplasm] + H2O [cytosol] → ADP [cytosol] + Fe2+ [cytosol] + H+ [cytosol] + Phosphate [cytosol]
   Genes: feoB

8. Ferroxidase, EC 1.16.3.1
   4 Fe2+ + 4 H+ + O2 → 4 Iron (Fe3+) + 2 H2O  (periplasm)
   Genes: cueO or bfr

9. Iron (III) transport via ABC system (periplasm to cytoplasm), EC 3.6.3.30
   ATP [cytosol] + Iron (Fe3+) [periplasm] + H2O [cytosol] → ADP [cytosol] + Iron (Fe3+) [cytosol] + H+ [cytosol] + Phosphate [cytosol]

10. Iron (II) transport in via proton symport (periplasm)
   Fe2+ [periplasm] + H+ [periplasm] → Fe2+ [cytosol] + H+ [cytosol]
   Genes: mntH

11. Iron (+2) transport in via permease (no H+)
   Fe2+ [periplasm] → Fe2+ [cytosol]
   Genes: zupT

12. Ferroxamine (minus Fe3) secretion (to periplasm)
   Ferroxamine minus Fe(3) [cytosol] + H+ [periplasm] → Ferroxamine minus Fe(3) [periplasm] + H+ [cytosol]

13. Ferroxamine (minus Fe3) secretion (to extracellular)
   Ferroxamine minus Fe(3) [periplasm] + H+ [periplasm] → Ferroxamine minus Fe(3) [extracellular space] + H+ [cytosol]

14. Ferroxamine Fe3-loading reaction (spontaneous)
   Iron (Fe3+) + Ferroxamine minus Fe(3) → Generic ferrioxamine-Fe-III  (extracellular space)
   Genes: none (spontaneous)

15. Ferroxamine reductase
   2 Generic ferrioxamine-Fe-III + Reduced FMN → 2 Fe2+ + 2 Ferroxamine minus Fe(3) + FMN + 2 H+  (cytosol)
   Genes: fhuF

16. Ferroxamine reductase
   2 Generic ferrioxamine-Fe-III + Reduced riboflavin → 2 Fe2+ + 2 Ferroxamine minus Fe(3) + 2 H+ + Riboflavin  (cytosol)
   Genes: fhuF

17. Fe-enterobactin transport via ABC system (periplasm), EC 3.6.3.34
   ATP [cytosol] + Fe-enterobactin [periplasm] + H2O [cytosol] → ADP [cytosol] + Fe-enterobactin [cytosol] + H+ [cytosol] + Phosphate [cytosol]
   Genes: fepG and fepB and fepD and fepC

18. Fe-enterobactin reduction (Fe(III)-unloading)
   FADH2 + 2 Fe-enterobactin → 2 Enterochelin + FAD + 2 Fe2+ + 2 H+  (cytosol)

19. Enterochelin Esterase, EC 3.1.1
   Enterochelin + 3 H2O → 3 2,3-dihydroxybenzoylserine + 3 H+  (cytosol)
   Genes: fes

20. Fe-enterobactin reduction (Fe(III)-unloading)
   2 Fe-enterobactin + Reduced riboflavin → 2 Enterochelin + 2 Fe2+ + 2 H+ + Riboflavin  (cytosol)

21. Fe-enterobactin reduction (Fe(III)-unloading)
   2 Fe-enterobactin + Reduced FMN → 2 Enterochelin + 2 Fe2+ + FMN + 2 H+  (cytosol)

22. Fe-enterobactin reduction via nadph
   2 Fe-enterobactin + NADPH → 2 Enterochelin + 2 Fe2+ + H+ + NADP+  (cytosol)
   Genes: nfeF

23. Ferrichrome transport via ABC system (periplasm), EC 3.6.3.34
   ATP [cytosol] + Ferrichrome [periplasm] + H2O [cytosol] → ADP [cytosol] + Ferrichrome [cytosol] + H+ [cytosol] + Phosphate [cytosol]
   Genes: fhuB and fhuD and fhuC

24. Ferrichrome reductase
   FADH2 + 2 Ferrichrome → FAD + 2 Fe2+ + 2 Ferrichrome minus Fe(III) + 2 H+  (cytosol)

25. Ferrichrome (minus Fe) secretion (to periplasm)
   Ferrichrome minus Fe(III) [cytosol] + H+ [periplasm] → Ferrichrome minus Fe(III) [periplasm] + H+ [cytosol]

26. Ferrichrome (minus Fe) secretion (to extracellular)
   Ferrichrome minus Fe(III) [periplasm] + H+ [periplasm] → Ferrichrome minus Fe(III) [extracellular space] + H+ [cytosol]

27. Ferrichrome Fe(III)-loading reaction (spontaneous)
   Iron (Fe3+) + Ferrichrome minus Fe(III) → Ferrichrome  (extracellular space)
   Genes: none (spontaneous)

28. Ferrichrome reductase
   2 Ferrichrome + Reduced FMN → 2 Fe2+ + 2 Ferrichrome minus Fe(III) + FMN + 2 H+  (cytosol)

29. Ferrichrome reductase
   2 Ferrichrome + Reduced riboflavin → 2 Fe2+ + 2 Ferrichrome minus Fe(III) + 2 H+ + Riboflavin  (cytosol)

30. Iron transport from ferric-dicitrate via ABC system (periplasm)
   ATP [cytosol] + Fe(III)dicitrate [periplasm] + H2O [cytosol] → ADP [cytosol] + 2 Citrate [cytosol] + Iron (Fe3+) [cytosol] + H+ [cytosol] + Phosphate [cytosol]
   Genes: fecE and fecD and fecC and fecB

31. Enterochelin transport (secretion periplasm)
   Enterochelin [periplasm] + H+ [periplasm] → Enterochelin [extracellular space] + H+ [cytosol]
   Genes: tolC

32. Enterobactin Fe(III) binding (spontaneous)
   Enterochelin + Iron (Fe3+) → Fe-enterobactin  (extracellular space)
   Genes: none (spontaneous)

33. Aerobactin reductase
   2 Aerobactin + FADH2 → 2 Aerobactin minus Fe3 + FAD + 2 Fe2+ + 2 H+  (cytosol)

34. Aerobactin secretion (to periplasm)
   Aerobactin minus Fe3 [cytosol] + H+ [periplasm] → Aerobactin minus Fe3 [periplasm] + H+ [cytosol]

35. Aerobactin reductase
   2 Aerobactin + Reduced FMN → 2 Aerobactin minus Fe3 + 2 Fe2+ + FMN + 2 H+  (cytosol)

36. Aerobactin reductase
   2 Aerobactin + Reduced riboflavin → 2 Aerobactin minus Fe3 + 2 Fe2+ + 2 H+ + Riboflavin  (cytosol)

37. Aerobactin Fe-loading reaction (spontaneous)
   Aerobactin minus Fe3 + Iron (Fe3+) → Aerobactin  (extracellular space)
   Genes: none (spontaneous)

38. Coprogen(Fe(III)) reductase
   2 Coprogen + FADH2 → 2 Coprogen unloaded (no Fe(III)) + FAD + 2 Fe2+ + 2 H+  (cytosol)

39. Coprogen unloaded secretion
   Coprogen unloaded (no Fe(III)) [cytosol] + H+ [periplasm] → Coprogen unloaded (no Fe(III)) [periplasm] + H+ [cytosol]

40. Coprogen unloaded secretion (extracellular)
   Coprogen unloaded (no Fe(III)) [periplasm] + H+ [periplasm] → Coprogen unloaded (no Fe(III)) [extracellular space] + H+ [cytosol]

41. Coprogen Fe-loading reaction (spontaneaous)
   Coprogen unloaded (no Fe(III)) + Iron (Fe3+) → Coprogen  (extracellular space)
   Genes: none (spontaneous)

42. Coprogen(Fe(III)) reductase
   2 Coprogen + Reduced FMN → 2 Coprogen unloaded (no Fe(III)) + 2 Fe2+ + FMN + 2 H+  (cytosol)

43. Coprogen(Fe(III)) reductase
   2 Coprogen + Reduced riboflavin → 2 Coprogen unloaded (no Fe(III)) + 2 Fe2+ + 2 H+ + Riboflavin  (cytosol)

44. Sodium proton antiporter (H:NA is 1.5) (periplasm)
   3 H+ [periplasm] + 2 Sodium [cytosol] → 3 H+ [cytosol] + 2 Sodium [periplasm]
   Genes: nhaB

45. Sodium proton antiporter (H:NA is 2) (periplasm)
   2 H+ [periplasm] + Sodium [cytosol] → 2 H+ [cytosol] + Sodium [periplasm]
   Genes: nhaA

46. Ammonia reversible transport (periplasm)
   Ammonium [periplasm] → Ammonium [cytosol]
   Genes: amtB (can also be spontaneous)

47. Phosphate transport via ABC system (uptake, periplasm), EC 3.6.3.27
   ATP [cytosol] + H2O [cytosol] + Phosphate [periplasm] → ADP [cytosol] + H+ [cytosol] + 2 Phosphate [cytosol]
   Genes: pstB and pstC and pstS and pstA

48. Molybdate transport via ABC system (periplasm), EC 3.6.3.29
   ATP [cytosol] + H2O [cytosol] + Molybdate [periplasm] → ADP [cytosol] + H+ [cytosol] + Molybdate [cytosol] + Phosphate [cytosol]
   Genes: (modB and modC and modA) or (cysA and cysW and cysU and sbp) or (cysP and cysA and cysW and cysU)

49. Magnesium (Mg+2) ABC transporter (ubtake, periplasm), EC 3.6.3.2
   ATP [cytosol] + H2O [cytosol] + Magnesium [periplasm] → ADP [cytosol] + H+ [cytosol] + Magnesium [cytosol] + Phosphate [cytosol]
   Genes: mgtA

50. Magnesium (Mg+2) transport in/out via proton antiport (periplasm)
   2 H+ [cytosol] + Magnesium [periplasm] ⇌ 2 H+ [periplasm] + Magnesium [cytosol]

51. Sodium transport out via proton antiport (cytoplasm to periplasm)
   H+ [periplasm] + Sodium [cytosol] → H+ [cytosol] + Sodium [periplasm]
   Genes: mdfA or chaA

52. Sulfate transport in via proton symport (periplasm to cytoplasm)
   H+ [periplasm] + Sulfate [periplasm] → H+ [cytosol] + Sulfate [cytosol]
   Genes: cysZ

53. Ferric-dicitrate transport via ABC system (periplasm)
   ATP [cytosol] + Fe(III)hydroxamate [periplasm] + H2O [cytosol] → ADP [cytosol] + Fe(III)hydroxamate [cytosol] + H+ [cytosol] + Phosphate [cytosol]
   Genes: fhuC and fhuD and fhuB

54. Fe(III)hydroxamate reductase
   2 Fe(III)hydroxamate + Reduced FMN → 2 Fe2+ + 2 Fe(III)hydoxamate, unloaded + FMN + 2 H+  (cytosol)

55. Fe(III)hydroxamate unloaded secretion
   Fe(III)hydoxamate, unloaded [cytosol] + H+ [periplasm] → Fe(III)hydoxamate, unloaded [periplasm] + H+ [cytosol]

56. Fe(III)hydroxamate unloaded secretion (extracellular)
   Fe(III)hydoxamate, unloaded [periplasm] + H+ [periplasm] → Fe(III)hydoxamate, unloaded [extracellular space] + H+ [cytosol]

57. Fe(III) hydroxamate Fe-loading reaction (spontaneaous)
   Iron (Fe3+) + Fe(III)hydoxamate, unloaded → Fe(III)hydroxamate  (extracellular space)
   Genes: none (spontaneous)

58. Fe(III)hydroxamate reductase
   2 Fe(III)hydroxamate + Reduced riboflavin → 2 Fe2+ + 2 Fe(III)hydoxamate, unloaded + 2 H+ + Riboflavin  (cytosol)

59. Fe(III)hydroxamate reductase
   FADH2 + 2 Fe(III)hydroxamate → FAD + 2 Fe2+ + 2 Fe(III)hydoxamate, unloaded + 2 H+  (cytosol)

60. Magnesium (+2) transport in via diffusion
   Magnesium [periplasm] → Magnesium [cytosol]
   Genes: corA

61. Chloride transport out via proton antiport (2:1) (periplasm)
   2 Chloride [periplasm] + H+ [cytosol] → 2 Chloride [cytosol] + H+ [periplasm]
   Genes: clcA

62. Dicitrate Fe(III) binding (spontaneous)
   2 Citrate + Iron (Fe3+) → Fe(III)dicitrate  (extracellular space)
   Genes: none (spontaneous)

63. Phosphate reversible transport via symport (periplasm)
   H+ [periplasm] + Phosphate [periplasm] → H+ [cytosol] + Phosphate [cytosol]
   Genes: pitA or pitB

64. Chloride ion transport in via diffusion (periplasm)
   Chloride [periplasm] → Chloride [cytosol]
   Genes: clcB

65. Phosphate export via facillated diffusion (periplasm)
   Phosphate [cytosol] → Phosphate [periplasm]
   Genes: yjbB

66. Potassium transport in via proton symport (periplasm)
   H+ [periplasm] + Potassium [periplasm] → H+ [cytosol] + Potassium [cytosol]
   Genes: (trkH and sapD and trkA) or kch or (sapD and trkG and trkA) or kup

67. Potassium transport out via proton antiport (periplasm)
   H+ [periplasm] + Potassium [cytosol] → H+ [cytosol] + Potassium [periplasm]
   Genes: kefB or kefC or chaA or mdfA

68. Potassium ABC transporter (periplasm), EC 3.6.3.10, 3.6.3.12
   ATP [cytosol] + H2O [cytosol] + Potassium [periplasm] → ADP [cytosol] + H+ [cytosol] + Potassium [cytosol] + Phosphate [cytosol]
   Genes: (kdpA and kdpB and kdpC) or (kdpA and kdpC and kdpB and kdpF)

69. Cadmium (Cd+2) transport out via proton antiport (periplasm)
   Cadmium [cytosol] + H+ [periplasm] → Cadmium [periplasm] + H+ [cytosol]
   Genes: fieF or zitB

70. Cadmium (+2) transport in via permease (no H+)
   Cadmium [periplasm] → Cadmium [cytosol]
   Genes: zupT

71. Cadmium (Cd+2) ABC transporter (periplasm), EC 3.6.3.46, 3.6.3.3
   ATP [cytosol] + Cadmium [cytosol] + H2O [cytosol] → ADP [cytosol] + Cadmium [periplasm] + H+ [cytosol] + Phosphate [cytosol]
   Genes: zntA

72. Zinc (Zn+2) transport via ABC system (periplasm), EC 3.6.3.5
   ATP [cytosol] + H2O [cytosol] + Zinc [periplasm] → ADP [cytosol] + H+ [cytosol] + Phosphate [cytosol] + Zinc [cytosol]
   Genes: znuB and znuC and znuA

73. Zinc (Zn+2) ABC transporter, efflux (periplasm), EC 3.6.3.5
   ATP [cytosol] + H2O [cytosol] + Zinc [cytosol] → ADP [cytosol] + H+ [cytosol] + Phosphate [cytosol] + Zinc [periplasm]
   Genes: zntA

74. Zinc transport in via permease (no H+)
   Zinc [periplasm] → Zinc [cytosol]
   Genes: zupT

75. Zinc (Zn+2) transport out via proton antiport (periplasm)
   H+ [periplasm] + Zinc [cytosol] → H+ [cytosol] + Zinc [periplasm]
   Genes: fieF or zitB

76. Nickel transport via ABC system (uptake, periplasm), EC 3.6.3.24
   ATP [cytosol] + H2O [cytosol] + Nickel [periplasm] → ADP [cytosol] + H+ [cytosol] + Nickel [cytosol] + Phosphate [cytosol]
   Genes: (nikE and nikA and nikD and nikB and nikC) or mgtA

77. Nickle (Ni+2) ABC transporter (periplasm), EC 3.6.3.24
   ATP [cytosol] + H2O [cytosol] + Nickel [cytosol] → ADP [cytosol] + H+ [cytosol] + Nickel [periplasm] + Phosphate [cytosol]
   Genes: zntA

78. Nickel (+2) transport in via permease (no H+)
   Nickel [periplasm] → Nickel [cytosol]
   Genes: corA

79. Nickle (Ni+2) transport out via proton antiport (periplasm)
   H+ [periplasm] + Nickel [cytosol] → H+ [cytosol] + Nickel [periplasm]
   Genes: fieF or zitB

80. Copper (Cu+2) ABC transporter (periplasm), EC 3.6.3.4
   ATP [cytosol] + Copper [cytosol] + H2O [cytosol] → ADP [cytosol] + Copper [periplasm] + H+ [cytosol] + Phosphate [cytosol]
   Genes: zntA

81. Copper transport in via permease (no H+)
   Copper [periplasm] → Copper [cytosol]
   Genes: zupT

82. Cobalt (Co+2) ABC transporter (periplasm)
   ATP [cytosol] + Co2+ [cytosol] + H2O [cytosol] → ADP [cytosol] + Co2+ [periplasm] + H+ [cytosol] + Phosphate [cytosol]
   Genes: zntA

83. Cobalt transport in via permease (no H+)
   Co2+ [periplasm] → Co2+ [cytosol]
   Genes: zupT or corA

84. Cobalt (Co+2) transport out via proton antiport (periplasm)
   Co2+ [cytosol] + H+ [periplasm] → Co2+ [periplasm] + H+ [cytosol]
   Genes: zitB or fieF

85. Calcium / sodium antiporter (1:1)
   Calcium [periplasm] + Sodium [cytosol] → Calcium [cytosol] + Sodium [periplasm]
   Genes: yrbG

86. Calcium (Ca+2) transport out via proton antiport (periplasm)
   Calcium [cytosol] + H+ [periplasm] → Calcium [periplasm] + H+ [cytosol]
   Genes: chaA

87. Manganese transport in via permease (no H+)
   Manganese [periplasm] → Manganese [cytosol]
   Genes: zupT

88. Manganese (Mn+2) transport out via proton antiport (periplasm)
   H+ [periplasm] + Manganese [cytosol] → H+ [cytosol] + Manganese [periplasm]
   Genes: fieF or zitB

Subsystem: Inorganic Ion Transport and Metabolism